Phenylalanine, tyrosine and tryptophan biosynthesis in Faecalibaculum rodentium
Subsystem of 1702221.0 (lanl/friendlyNets), a genome-scale metabolic model of Faecalibaculum rodentium. It holds 18 reactions and 15 genes.
The model file names no subsystems; reactions are grouped by the subsystem or pathway that their identifiers have in BiGG, VMH, KEGG or MetaCyc, so a group may be only a fragment of its pathway.

reaction | equation | compartment | EC | gene rule | PMID
Shikimate:NADP+ 3-oxidoreductase | Shikimate + NADP <=> 3-Dehydroshikimate + NADPH + H+ | cytosol | 1.1.1.25, 1.1.1.282 | aalo17_RS05130 [WP_067556411.1] | -
Phosphoenolpyruvate:D-erythrose-4-phosphate C-(1-carboxyvinyl)transferase (phosphate hydrolysing, 2-carboxy-2-oxoethyl-forming) | H2O + Phosphoenolpyruvate + D-Erythrose4-phosphate => Phosphate + DAHP | cytosol | 2.5.1.54, 4.1.2.15 | aalo17_RS01620 [WP_067554715.1] and aroF [WP_067556408.1] | -
2-Dehydro-3-deoxy-D-arabino-heptonate 7-phosphate phosphate-lyase (cyclyzing) | DAHP => 5-Dehydroquinate + Phosphate | cytosol | 4.2.3.4 | aroB [WP_067559686.1] | -
3-Dehydroquinate hydro-lyase | 5-Dehydroquinate => H2O + 3-Dehydroshikimate | cytosol | 4.2.1.10 | - | -
ATP:shikimate 3-phosphotransferase | ATP + Shikimate => ADP + H+ + 3-phosphoshikimate | cytosol | 2.7.1.71 | - | -
Phosphoenolpyruvate:3-phosphoshikimate 5-O-(1-carboxyvinyl)-transferase | 3-phosphoshikimate + Phosphoenolpyruvate <=> Phosphate + 5-O--1-Carboxyvinyl-3-phosphoshikimate | cytosol | 2.5.1.19 | aroA [WP_067559689.1] | -
5-O-(1-Carboxyvinyl)-3-phosphoshikimate phosphate-lyase (chorismate-forming) | 5-O--1-Carboxyvinyl-3-phosphoshikimate => Phosphate + Chorismate | cytosol | 4.2.3.5 | aroC [WP_082743410.1] | -
Chorismate pyruvate-lyase (amino-accepting) | Chorismate + L-Glutamine => Anthranilate + Pyruvate + L-Glutamate + H+ | cytosol | 4.1.3.27 | aalo17_RS00835 [WP_067560023.1] and aalo17_RS00840 [WP_082743157.1] | -
N-(5-Phospho-D-ribosyl)anthranilate:pyrophosphate phosphoribosyl-transferase | Anthranilate + PRPP => PPi + H+ + N-5-phosphoribosyl-anthranilate | cytosol | 2.4.2.18 | trpD [WP_067554298.1] | -
N-(5-Phospho-beta-D-ribosyl)anthranilate ketol-isomerase | N-5-phosphoribosyl-anthranilate <=> 1-(2-carboxyphenylamino)-1-deoxyribulose 5-phosphate | cytosol | 5.3.1.24 | aalo17_RS00855 [WP_203225833.1] | -
1-(2-Carboxyphenylamino)-1-deoxy-D-ribulose-5-phosphate carboxy-lyase(cyclizing) | H+ + 1-(2-carboxyphenylamino)-1-deoxyribulose 5-phosphate => H2O + CO2 + Indoleglycerol phosphate | cytosol | 4.1.1.48 | trpC [WP_067560025.1] | -
(1S,2R)-1-C-(indol-3-yl)glycerol 3-phosphate D-glyceraldehyde-3-phosphate-lyase | Indoleglycerol phosphate <=> Glyceraldehyde3-phosphate + indol | cytosol | 4.1.2.8, 4.2.1.20 | trpB [WP_067554303.1] and trpA [WP_067554306.1] | -
L-serine hydro-lyase (adding indole; L-tryptophan-forming) | L-Serine + indol => L-Tryptophan + H2O | cytosol | 4.2.1.122, 4.2.1.20 | trpB [WP_067554303.1] and trpA [WP_067554306.1] | -
Chorismate pyruvatemutase | Chorismate => Prephenate | cytosol | 5.4.99.5 | aalo17_RS11415 [WP_067559683.1] or aalo17_RS11415 [WP_067559683.1] | -
Prephenate:NAD+ oxidoreductase(decarboxylating) | Prephenate + NAD => p-hydroxyphenylpyruvate + NADH + CO2 | cytosol | 1.3.1.12 | aalo17_RS11435 [WP_236940479.1] or aroA [WP_067559689.1] | -
Prephenate:NADP+ oxidoreductase(decarboxylating) | NADP + Prephenate => NADPH + CO2 + p-hydroxyphenylpyruvate | cytosol | 1.3.1.13 | aalo17_RS11435 [WP_236940479.1] | -
prephenate hydro-lyase (decarboxylating; phenylpyruvate-forming) | H+ + Prephenate => Phenylpyruvate + H2O + CO2 | cytosol | 4.2.1.51, 4.2.1.91 | aalo17_RS11415 [WP_067559683.1] or aalo17_RS11415 [WP_067559683.1] | -
chorismate pyruvate-lyase (amino-accepting; anthranilate-forming) | NH3 + Chorismate => H2O + Pyruvate + H+ + Anthranilate | cytosol | 4.1.3.27 | aalo17_RS00835 [WP_067560023.1] and aalo17_RS00840 [WP_082743157.1] | -